A KEGG organism pathway
Organism: Mycolicibacterium sp. HK-90 (Prokaryotes > Bacteria > Actinomycetota > Mycolicibacterium)
Derived from the reference map by orthology, which does not show that the pathway is active here.

[Reaction sequence 1 (genes listed for only part of it)]
Step 1: trans-Cinnamate => cis-3-(3-Carboxyethenyl)-3,5-cyclohexadiene-1,2-diol. trans-Cinnamate + Oxygen + NADH + H+ <=> cis-3-(3-Carboxyethenyl)-3,5-cyclohexadiene-1,2-diol + NAD+ (R06783, EC 1.14.12.19). Catalysed by 3-phenylpropionate/trans-cinnamate dioxygenase ferredoxin reductase component: QU592_07990, QU592_16865; 3-phenylpropionate/trans-cinnamate dioxygenase subunit alpha: QU592_08000; 3-phenylpropionate/trans-cinnamate dioxygenase ferredoxin component: QU592_07995.
Step 2: cis-3-(3-Carboxyethenyl)-3,5-cyclohexadiene-1,2-diol => trans-2,3-Dihydroxycinnamate. Reaction R06785. No gene is listed for this step.
Step 3: From the substrate of step 1: trans-Cinnamate => trans-3-Hydroxycinnamate. Reaction R06781. No gene is listed for this step.
Step 4: trans-3-Hydroxycinnamate => trans-2,3-Dihydroxycinnamate. trans-3-Hydroxycinnamate + Oxygen + NADH + H+ <=> trans-2,3-Dihydroxycinnamate + H2O + NAD+ (R06787, EC 1.14.13.127). Catalysed by 3-(3-hydroxy-phenyl)propionate hydroxylase: QU592_10145, QU592_21685.
Step 5: trans-2,3-Dihydroxycinnamate => 2-Hydroxy-6-ketononatrienedioate. trans-2,3-Dihydroxycinnamate + Oxygen <=> 2-Hydroxy-6-ketononatrienedioate (R06788, EC 1.13.11.16). Catalysed by 2,3-dihydroxyphenylpropionate 1,2-dioxygenase: QU592_21680.
Step 6: 2-Hydroxy-6-ketononatrienedioate => 2-Hydroxy-2,4-pentadienoate. 2-Hydroxy-6-ketononatrienedioate + H2O <=> 2-Hydroxy-2,4-pentadienoate + Fumarate (R06789, EC 3.7.1.14). Catalysed by 2-hydroxy-6-oxonona-2,4-dienedioate hydrolase: QU592_07980, QU592_21690.
Step 7: 2-Hydroxy-2,4-pentadienoate => 4-Hydroxy-2-oxopentanoate. 2-Hydroxy-2,4-pentadienoate + H2O <=> 4-Hydroxy-2-oxopentanoate (R02601, EC 4.2.1.80). Catalysed by 2-keto-4-pentenoate hydratase: QU592_08030, QU592_27115.
Step 8: 4-Hydroxy-2-oxopentanoate => Acetaldehyde. Acetaldehyde + Pyruvate <=> 4-Hydroxy-2-oxopentanoate (R00750, EC 4.1.3.39). Catalysed by 4-hydroxy 2-oxovalerate aldolase: dmpG (QU592_08040), dmpG (QU592_10130), dmpG (QU592_27105).
Step 9: Acetaldehyde => Acetyl-CoA. Acetaldehyde + CoA + NAD+ <=> Acetyl-CoA + NADH + H+ (R00228, EC 1.2.1.10). Catalysed by acetaldehyde dehydrogenase: QU592_08035, QU592_10135, QU592_27110.

[Further reactions]
* 2-Hydroxymuconate <=> gamma-Oxalocrotonate (R03966, EC 5.3.2.6). Catalysed by 4-oxalocrotonate tautomerase: QU592_02395, QU592_28970.
* gamma-Oxalocrotonate => 2-Hydroxy-2,4-pentadienoate. gamma-Oxalocrotonate <=> 2-Hydroxy-2,4-pentadienoate + CO2 (R02602, EC 4.1.1.77). Catalysed by 2-oxo-3-hexenedioate decarboxylase: QU592_07965, QU592_08045.
* 2-Hydroxy-5-methyl-cis,cis-muconate <=> 2-Oxo-5-methyl-cis-muconate (R05389, EC 5.3.2.6). Catalysed by 4-oxalocrotonate tautomerase: QU592_02395, QU592_28970.
* 2-Oxo-5-methyl-cis-muconate => 2-Hydroxy-cis-hex-2,4-dienoate. 2-Oxo-5-methyl-cis-muconate <=> 2-Hydroxy-cis-hex-2,4-dienoate + CO2 (R05374, EC 4.1.1.77). Catalysed by 2-oxo-3-hexenedioate decarboxylase: QU592_07965, QU592_08045.
* 4-Methylbenzyl alcohol => p-Tolualdehyde. 4-Methylbenzyl alcohol + NAD+ <=> p-Tolualdehyde + NADH + H+ (R05282, EC 1.1.1.90). Catalysed by aryl-alcohol dehydrogenase: QU592_09540.
* 2-Methylbenzyl alcohol => 2-Methylbenzaldehyde. 2-Methylbenzyl alcohol + NAD+ <=> 2-Methylbenzaldehyde + NADH + H+ (R05348, EC 1.1.1.90). Catalysed by aryl-alcohol dehydrogenase: QU592_09540.
* 3-Methylbenzyl alcohol => 3-Methylbenzaldehyde. 3-Methylbenzyl alcohol + NAD+ <=> 3-Methylbenzaldehyde + NADH + H+ (R05347, EC 1.1.1.90). Catalysed by aryl-alcohol dehydrogenase: QU592_09540.
* Benzyl alcohol => Benzaldehyde. Benzyl alcohol + NAD+ <=> Benzaldehyde + NADH + H+ (R01763, EC 1.1.1.90). Catalysed by aryl-alcohol dehydrogenase: QU592_09540.
* 2-Hydroxycyclohexane-1-carbonyl-CoA => 2-Oxocyclohexane-1-carbonyl-CoA. 2-Hydroxycyclohexane-1-carbonyl-CoA + NAD+ <=> 2-Oxocyclohexane-1-carbonyl-CoA + NADH + H+ (R05582, EC 1.1.1.-). Catalysed by 2-hydroxycyclohexanecarboxyl-CoA dehydrogenase: QU592_01320, fabG (QU592_02695), QU592_19590, QU592_21285, QU592_30275.
* Succinate + 2-Hydroxy-2,4-pentadienoate => 2-Hydroxy-6-oxonona-2,4-diene-1,9-dioate. 2-Hydroxy-2,4-pentadienoate + Succinate <=> 2-Hydroxy-6-oxonona-2,4-diene-1,9-dioate + H2O (R02603, EC 3.7.1.14). Catalysed by 2-hydroxy-6-oxonona-2,4-dienedioate hydrolase: QU592_07980, QU592_21690.
* 2-Carboxy-2,5-dihydro-5-oxofuran-2-acetate => 2-Oxo-2,3-dihydrofuran-5-acetate. 2-Carboxy-2,5-dihydro-5-oxofuran-2-acetate <=> 2-Oxo-2,3-dihydrofuran-5-acetate + CO2 (R03470, EC 4.1.1.44). Catalysed by 4-carboxymuconolactone decarboxylase: QU592_02690, QU592_13650, QU592_21540, QU592_26575, QU592_27395, QU592_28155, QU592_30265.
* Cyclohexanone => epsilon-Caprolactone. Cyclohexanone + Oxygen + NADPH + H+ <=> epsilon-Caprolactone + NADP+ + H2O (R02231, EC 1.14.13.22). Catalysed by cyclohexanone monooxygenase: QU592_25455.
* 4-Hydroxyphenylacetate => 3,4-Dihydroxyphenylacetate. 4-Hydroxyphenylacetate + Oxygen + NADH + H+ <=> 3,4-Dihydroxyphenylacetate + NAD+ + H2O (R02698, EC 1.14.14.9). Catalysed by 4-hydroxyphenylacetate 3-monooxygenase: QU592_03060; anthranilate 3-monooxygenase (FAD) / 4-hydroxyphenylacetate 3-monooxygenase: QU592_07890.
* 3,4-Dihydroxy-9,10-secoandrosta-1,3,5(10)-triene-9,17-dione => 3-Hydroxy-5,9,17-trioxo-4,5:9,10-disecoandrosta-1(10),2-dien-4-oate. 3,4-Dihydroxy-9,10-secoandrosta-1,3,5(10)-triene-9,17-dione + Oxygen <=> 3-Hydroxy-5,9,17-trioxo-4,5:9,10-disecoandrosta-1(10),2-dien-4-oate (R04597, EC 1.13.11.25). Catalysed by 3,4-dihydroxy-9,10-secoandrosta-1,3,5(10)-triene-9,17-dione 4,5-dioxygenase: QU592_07270, QU592_07985, bphC (QU592_13070), QU592_27460.
* 3-Hydroxy-5,9,17-trioxo-4,5:9,10-disecoandrosta-1(10),2-dien-4-oate => 3-[(3aS,4S,7aS)-7a-Methyl-1,5-dioxo-octahydro-1H-inden-4-yl]propanoate. 3-Hydroxy-5,9,17-trioxo-4,5:9,10-disecoandrosta-1(10),2-dien-4-oate + H2O <=> 3-[(3aS,4S,7aS)-7a-Methyl-1,5-dioxo-octahydro-1H-inden-4-yl]propanoate + (2Z,4Z)-2-Hydroxyhexa-2,4-dienoate (R09883, EC 3.7.1.17). Catalysed by 4,5:9,10-diseco-3-hydroxy-5,9,17-trioxoandrosta-1(10),2-diene-4-oate hydrolase: QU592_10150, QU592_27465.
* (+)-cis-3,4-Dihydrophenanthrene-3,4-diol => Phenanthrene-3,4-diol. (+)-cis-3,4-Dihydrophenanthrene-3,4-diol + NAD+ <=> Phenanthrene-3,4-diol + NADH + H+ (R04151, EC 1.3.1.49). Catalysed by cis-3,4-dihydrophenanthrene-3,4-diol dehydrogenase: hcaB (QU592_07920).
* Phenanthrene-3,4-diol => 2-Hydroxy-2H-benzo[h]chromene-2-carboxylate. Phenanthrene-3,4-diol + Oxygen <=> 2-Hydroxy-2H-benzo[h]chromene-2-carboxylate (R05650, EC 1.13.11.-). Catalysed by extradiol dioxygenase: QU592_08015.
* 3-(3-Hydroxyphenyl)propanoic acid => 3-(2,3-Dihydroxyphenyl)propanoate. 3-(3-Hydroxyphenyl)propanoic acid + Oxygen + NADH + H+ <=> 3-(2,3-Dihydroxyphenyl)propanoate + H2O + NAD+ (R06786, EC 1.14.13.127). Catalysed by 3-(3-hydroxy-phenyl)propionate hydroxylase: QU592_10145, QU592_21685.
* 3-(2,3-Dihydroxyphenyl)propanoate => 2-Hydroxy-6-oxonona-2,4-diene-1,9-dioate. 3-(2,3-Dihydroxyphenyl)propanoate + Oxygen <=> 2-Hydroxy-6-oxonona-2,4-diene-1,9-dioate (R04376, EC 1.13.11.16). Catalysed by 2,3-dihydroxyphenylpropionate 1,2-dioxygenase: QU592_21680.
* Phenylpropanoate => cis-3-(Carboxy-ethyl)-3,5-cyclo-hexadiene-1,2-diol. Phenylpropanoate + Oxygen + NADH + H+ <=> cis-3-(Carboxy-ethyl)-3,5-cyclo-hexadiene-1,2-diol + NAD+ (R06782, EC 1.14.12.19). Catalysed by 3-phenylpropionate/trans-cinnamate dioxygenase ferredoxin reductase component: QU592_07990, QU592_16865; 3-phenylpropionate/trans-cinnamate dioxygenase subunit alpha: QU592_08000; 3-phenylpropionate/trans-cinnamate dioxygenase ferredoxin component: QU592_07995.
* 1-Hydroxymethylnaphthalene => 1-Naphthaldehyde. 1-Hydroxymethylnaphthalene + NAD+ <=> 1-Naphthaldehyde + NADH + H+ (R06917, EC 1.1.1.1). Catalysed by S-(hydroxymethyl)glutathione dehydrogenase / alcohol dehydrogenase: QU592_00895, QU592_26625; alcohol dehydrogenase, propanol-preferring: QU592_16905, QU592_19850.
* (2-Naphthyl)methanol => 2-Naphthaldehyde. (2-Naphthyl)methanol + NAD+ <=> 2-Naphthaldehyde + NADH + H+ (R06927, EC 1.1.1.1). Catalysed by S-(hydroxymethyl)glutathione dehydrogenase / alcohol dehydrogenase: QU592_00895, QU592_26625; alcohol dehydrogenase, propanol-preferring: QU592_16905, QU592_19850.

This pathway is Degradation of aromatic compounds - Mycolicibacterium sp. HK-90.
KEGG pathway myh01220
Class: Pathway map

[Modules complete in this genome]
* Trans-cinnamate degradation, trans-cinnamate => acetyl-CoA (M00545)
